Butanoate metabolism in Nitrobacter hamburgensis (strain X14 / DSM 10229)
Subsystem of Path2Models BMID000000141652, a genome-scale metabolic model of Nitrobacter hamburgensis (strain X14 / DSM 10229). It holds 25 reactions and 41 genes.
The model assigns no subsystems; reactions are grouped by the KEGG pathway of their KEGG reaction, so a group may be only a fragment of its pathway. Arrows are two-way because the pipeline did not curate directions.

- H(+) + crotonoyl-CoA(4-) + FADH2 <-> H(+) + butanoyl-CoA + FAD in the intracellular. Butanoyl-CoA:oxygen 2-oxidoreductase (EC 1.3.3.6, 1.3.8.1, 1.3.8.7, 1.3.99.-, 1.3.99.2, 1.3.99.3), encoded by Nham_1085 or Nham_2558.
- H(+) + NADH(2-) + crotonoyl-CoA(4-) <-> butanoyl-CoA + NAD(+) in the intracellular. Butanoyl-CoA:(acceptor) 2,3-oxidoreductase (EC 1.3.1.44, 1.3.8.1, 1.3.99.2), encoded by Nham_2558 or Nham_1085.
- acetyl-CoA(4-) + butyrate <-> butanoyl-CoA + acetate in the intracellular. Butanoyl-CoA:acetate CoA-transferase (EC 2.8.3.8), encoded by Nham_0867 or Nham_0868 or MetaCyc_GHP7_887_MONOMER.
- diphosphate(3-) + AMP + butanoyl-CoA <-> CoA + ATP + butyrate in the intracellular. Butanoate:CoA ligase (AMP-forming) (EC 6.2.1.2, 6.2.1.30), encoded by Nham_0867 or Nham_0868.
- H(+) + butanoyl-CoA + NADPH <-> butanal + CoA + NADP(+) in the intracellular. butanal:NADP+ oxidoreductase (CoA-acylating) (EC 1.2.1.10, 1.2.1.57), no gene assigned.
- H(+) + butanal + NADPH <-> butan-1-ol + NADP(+) in the intracellular. R03545 (EC 1.1.1.-), no gene assigned.
- H(+) + NADH(2-) + butanal <-> butan-1-ol + NAD(+) in the intracellular. R03544 (EC 1.1.1.-), no gene assigned.
- H(+) + NADH(2-) + acetoacetyl-CoA(4-) <-> (S)-3-hydroxybutanoyl-CoA(4-) + NAD(+) in the intracellular. (S)-3-Hydroxybutanoyl-CoA:NAD+ oxidoreductase (EC 1.1.1.157, 1.1.1.211, 1.1.1.35), encoded by Nham_0357 or Nham_1087 or Nham_3479.
- H2O + crotonoyl-CoA(4-) <-> (S)-3-hydroxybutanoyl-CoA(4-) in the intracellular. (S)-3-Hydroxybutanoyl-CoA hydro-lyase (EC 4.2.1.-, 4.2.1.116, 4.2.1.17, 4.2.1.55), encoded by Nham_1087 or Nham_2557 or Nham_2662 or MetaCyc_GHP7_799_MONOMER or MetaCyc_GHP7_953_MONOMER or MetaCyc_GHP7_2707_MONOMER.
- (R)-3-hydroxybutanoyl-CoA(4-) <-> (S)-3-hydroxybutanoyl-CoA(4-) in the intracellular. (S)-3-Hydroxybutanoyl-CoA 3-epimerase (EC 5.1.2.3), encoded by Nham_1087.
- H(+) + acetoacetyl-CoA(4-) + NADPH <-> (S)-3-hydroxybutanoyl-CoA(4-) + NADP(+) in the intracellular. (S)-3-Hydroxybutanoyl-CoA:NADP+ oxidoreductase (EC 1.1.1.157, 1.1.1.35), encoded by Nham_3479 or Nham_0357 or Nham_1087.
- 2 H(+) + succinate(2-) + NADPH <-> 4-oxobutanoate + H2O + NADP(+) in the intracellular. Succinate-semialdehyde:NADP+ oxidoreductase (EC 1.2.1.16, 1.2.1.79), encoded by Nham_1844 or MetaCyc_GHP7_1873_MONOMER.
- H(+) + acetoacetyl-CoA(4-) + NADPH <-> (R)-3-hydroxybutanoyl-CoA(4-) + NADP(+) in the intracellular. (R)-3-Hydroxybutanoyl-CoA:NADP+ oxidoreductase (EC 1.1.1.36), encoded by Nham_3689.
- CoA + poly(3-hydroxybutyrate) <-> (R)-3-hydroxybutanoyl-CoA(4-) in the intracellular. R04254 (EC 2.3.1.-), encoded by Nham_2312.
- H2O + crotonoyl-CoA(4-) <-> (R)-3-hydroxybutanoyl-CoA(4-) in the intracellular. (3R)-3-Hydroxybutanoyl-CoA hydro-lyase (EC 1.1.1.36, 4.2.1.55), no gene assigned.
- 2 H(+) + NADH(2-) + succinate(2-) <-> 4-oxobutanoate + H2O + NAD(+) in the intracellular. Succinate-semialdehyde:NAD+ oxidoreductase (EC 1.2.1.16, 1.2.1.24), encoded by Nham_1844.
- (R)-3-hydroxybutanoate + NAD(+) <-> H(+) + NADH(2-) + acetoacetate in the intracellular. (R)-3-Hydroxybutanoate:NAD+ oxidoreductase (EC 1.1.1.30), encoded by Nham_3554.
- acetoacetate + succinyl-CoA(5-) <-> acetoacetyl-CoA(4-) + succinate(2-) in the intracellular. succinyl-CoA:acetoacetate CoA-transferase (EC 2.8.3.5), encoded by Nham_1246 or Nham_1247.
- CoA + acetoacetyl-CoA(4-) <-> 2 acetyl-CoA(4-) in the intracellular. Acetyl-CoA:acetyl-CoA C-acetyltransferase (EC 2.3.1.16, 2.3.1.9), encoded by Nham_1086 or Nham_2560.
- CoA + pyruvate <-> acetyl-CoA(4-) + formate in the intracellular. Acetyl-CoA:formate C-acetyltransferase (EC 1.97.1.4, 2.3.1.54), encoded by Nham_0889 or Nham_0537 or Nham_1749 or Nham_1750 or Nham_1751 or Nham_1752 or Nham_3107 or Nham_3108 or Nham_3109 or MetaCyc_GHP7_908_MONOMER.
- H(+) + CO(2) + reduced ferredoxin + acetyl-CoA(4-) <-> CoA + oxidized ferredoxin + pyruvate in the intracellular. pyruvate:ferredoxin 2-oxidoreductase (CoA-acetylating) (EC 1.2.7.-, 1.2.7.1), encoded by Nham_0537 or Nham_0889 or Nham_1749 or Nham_1750 or Nham_1751 or Nham_1752 or Nham_3107 or Nham_3108 or Nham_3109.
- H(+) + 2 pyruvate <-> CO(2) + 2-acetyllactate in the intracellular. pyruvate:pyruvate acetaldehydetransferase (decarboxylating) (EC 2.2.1.6, 4.1.3.18), encoded by Nham_2721 or Nham_2722 or MetaCyc_GHP7_2768_MONOMER or MetaCyc_GHP7_2767_MONOMER.
- succinate(2-) + Ubiquinone <-> Ubiquinol + fumarate(2-) in the intracellular. Succinate:ubiquinone oxidoreductase (EC 1.3.5.1), encoded by Nham_3616 or Nham_3617 or Nham_3618 or Nham_3619.
- 4-oxobutanoate + L-glutamate <-> 4-aminobutanoate + 2-oxoglutarate in the intracellular. 4-aminobutanoate:2-oxoglutarate aminotransferase (EC 2.6.1.19), no gene assigned.
- (R)-3-[(R)-3-hydroxybutanoyloxy]butanoate + Poly[(R)-3-hydroxybutanoate]x <-> H2O + poly(3-hydroxybutyrate) in the intracellular. R05118 (EC 3.1.1.75), encoded by Nham_0229.